iMK_draft06 (jdtibochab/sensitivityAnalysis): Cofactor biosynthesis: Regeneration
Organism: an organism or community that the file does not name
5 reactions and 9 genes.
The model file names no subsystems; reactions are grouped by the subsystem or pathway that their identifiers have in BiGG, VMH, KEGG or MetaCyc, so a group may be only a fragment of its pathway.

reaction | equation | compartment | EC | gene rule | PMID
FCYTOB5OXR_c: NADH:ferricytochrome-b5 oxidoreductase | 2 Ferricytochrome b5 + NADH <=> 2 Ferrocytochrome b5 + H+ + NAD+ | cytosol | - | CylT001642-RA or CylT008700-RA or CylT014956-RA or CylT027251-RA | -
FCYTOB5OXR_m: NADH:ferricytochrome-b5 oxidoreductase | 2 Ferricytochrome b5 + NADH <=> 2 Ferrocytochrome b5 + H+ + NAD+ | mitochondria | - | CylT001642-RA or CylT014956-RA or CylT027251-RA | -
TDSRh: Thioredoxin-disulfide reductase, chloroplast | H+ + NADPH + Oxidized thioredoxin => NADP+ + Reduced thioredoxin | chloroplast | 1.6.4.5, 1.8.1.9 | CylT006149-RA | -
FRNDPR_m: Ferredoxin:NADP reductase | H+ + NADP+ + 2 Reduced ferredoxin <=> NADPH + 2 Oxidized ferredoxin | mitochondria | - | CylT008734-RA or CylT016021-RA or CylT027543-RA or CylT028043-RA | -
FNOR_1: Ferredoxin:NADPH oxidoreductase | H+ + NADP+ + 2 Reduced ferredoxin <=> NADPH + 2 Oxidized ferredoxin | cytosol | - | CylT008734-RA or CylT016021-RA or CylT027543-RA or CylT028043-RA | -

Genes: CylT001642-RA, CylT008700-RA, CylT014956-RA, CylT027251-RA, CylT006149-RA, CylT008734-RA, CylT016021-RA, CylT027543-RA, CylT028043-RA